Path2Models BMID000000142602: Sphingolipid metabolism
Organism: Pantoea ananatis PA13
3 reactions and 2 genes.
The model assigns no subsystems; reactions are grouped by the KEGG pathway of their KEGG reaction, so a group may be only a fragment of its pathway. Arrows are two-way because the pipeline did not curate directions.

1. Digalactosylceramide galactohydrolase, EC 3.2.1.22
   H2O + lactosyl-N-acylsphingosine <-> D-galactosyl-N-acylsphingosine + D-galactopyranose  (intracellular)
   Genes: PAGR_RS04360 [PAGR_g0850]
   KEGG R04019, R06094

2. R06099, EC 3.2.1.23
   H2O + lactosyl-N-acylsphingosine <-> beta-D-glucosyl-(1<->1)-ceramide + D-galactopyranose  (intracellular)
   Genes: PAGR_RS20250 [PAGR_g3945]
   KEGG R03355, R06099

3. UDP-galactose:beta-D-glucosyl-(1<->1)-ceramide beta-1,4-galactosyltransferase, EC 2.4.1.274, 2.4.1.275
   H(+) + UDP + lactosyl-N-acylsphingosine <-> beta-D-glucosyl-(1<->1)-ceramide + UDP-alpha-D-galactose  (intracellular)
   Genes: PAGR_RS20250 [PAGR_g3945]
   KEGG R03354, R06276